One subsystem of Gut microbiome atlas model msp_0145, a genome-scale metabolic model of Parasutterella excrementihominis (metagenomic species pangenome msp_0145): 48 reactions.
The model file names no subsystems; reactions are grouped by the subsystem or pathway that their identifiers have in BiGG, VMH, KEGG or MetaCyc, so a group may be only a fragment of its pathway.

1. Cytidine-5'-monophosphate phosphohydrolase, EC 3.1.3.5, 3.1.3.5
   H2O + CMP => Phosphate + H+ + Cytidine  (cytosol)

2. ATP:cytidine 5'-phosphotransferase, EC 2.7.1.48
   ATP + Cytidine => ADP + CMP  (cytosol)

3. UTP:cytidine 5'-phosphotransferase, EC 2.7.1.48
   UTP + Cytidine => UDP + CMP  (cytosol)

4. GTP:cytidine 5'-phosphotransferase, EC 2.7.1.48
   GTP + Cytidine => GDP + CMP  (cytosol)

5. ITP:cytidine 5'-phosphotransferase, EC 2.7.1.48
   ITP + Cytidine => CMP + IDP  (cytosol)

6. Cytidine aminohydrolase, EC 3.5.4.5
   H2O + H+ + Cytidine => NH3 + Uridine  (cytosol)

7. ATP:uridine 5'-phosphotransferase, EC 2.7.1.48
   ATP + Uridine => ADP + UMP  (cytosol)

8. ATP:nucleoside-phosphate phosphotransferase, EC 2.7.4.4, 2.7.4.14, 2.7.4.22, 2.7.4.-
   ATP + UMP <=> ADP + UDP  (cytosol)

9. Uridine 5'-monophosphate phosphohydrolase, EC 3.1.3.5, 3.1.3.5
   H2O + UMP => Phosphate + H+ + Uridine  (cytosol)

10. UTP:uridine 5'-phosphotransferase, EC 2.7.1.48
   UTP + Uridine => UDP + UMP  (cytosol)

11. Orotidine-5'-phosphate carboxy-lyase, EC 4.1.1.23
   H+ + Orotidylic acid <=> CO2 + UMP  (cytosol)

12. GTP:uridine 5'-phosphotransferase, EC 2.7.1.48
   GTP + Uridine => GDP + UMP  (cytosol)

13. ITP:uridine 5'-phosphotransferase, EC 2.7.1.48
   ITP + Uridine => IDP + UMP  (cytosol)

14. Uridine:orthophosphate ribosyltransferase, EC 2.4.2.2, 2.4.2.3
   Phosphate + H+ + Uridine <=> Uracil + Ribose 1-phosphate  (cytosol)

15. UMP:pyrophosphate phosphoribosyltransferase, EC 2.4.2.9
   Uracil + PRPP => PPi + UMP  (cytosol)

16. deoxyuridine:orthophosphate 2-deoxy-D-ribosyltransferase, EC 2.4.2.1, 2.4.2.4, 2.4.2.23, 2.4.2.2
   Phosphate + H+ + Deoxyuridine <=> Uracil + deoxyribose-1-phosphate  (cytosol)

17. Thymidine:orthophosphate deoxyribosyltransferase, EC 2.4.2.4
   Phosphate + H+ + Thymidine <=> Thymine + deoxyribose-1-phosphate  (cytosol)

18. Cytidine:orthophosphate alpha-D-ribosyltransferase, EC 2.4.2.2
   Phosphate + H+ + Cytidine <=> Cytosine + Ribose 1-phosphate  (cytosol)

19. Cytosine aminohydrolase, EC 3.5.4.1
   H2O + H+ + Cytosine => NH3 + Uracil  (cytosol)

20. dGTP:uridine 5'-phosphotransferase, EC 2.7.1.48
   dGTP + Uridine => UMP + dGDP  (cytosol)

21. dUTP:uridine 5'-phosphotransferase, EC 2.7.1.48
   Uridine + dUTP => UMP + dUDP  (cytosol)

22. ATP:dTMP phosphotransferase, EC 2.7.4.4, 2.7.4.9
   ATP + dUMP <=> ADP + dUDP  (cytosol)

23. dGTP:cytidine 5'-phosphotransferase, EC 2.7.1.48
   dGTP + Cytidine => CMP + dGDP  (cytosol)

24. dUTP:cytidine 5'-phosphotransferase, EC 2.7.1.48
   dUTP + Cytidine => CMP + dUDP  (cytosol)

25. ATP:CMP phosphotransferase, EC 2.7.4.14
   ATP + CMP <=> ADP + CDP  (cytosol)

26. Carbon-dioxide:L-glutamine amido-ligase (ADP-forming,, EC 6.3.5.5
   H2O + 2 ATP + L-Glutamine + H2CO3 => 2 ADP + Phosphate + L-Glutamate + H+ + Carbamoylphosphate  (cytosol)

27. P1,P4-Bis(5'-nucleosyl)-tetraphosphate nucleotidohydrolase, EC 3.6.1.17
   H2O + UppppU => UTP + UMP  (cytosol)

28. UTP:ammonia ligase(ADP-forming), EC 6.3.4.2
   ATP + NH3 + UTP <=> ADP + Phosphate + CTP + 2 H+  (cytosol)

29. UTP:ammonia ligase(ADP-forming), EC 6.3.4.2
   H2O + ATP + L-Glutamine + UTP => ADP + Phosphate + L-Glutamate + CTP + 2 H+  (cytosol)

30. Ribonucleotide reductase: UTP, EC 1.17.4.2
   UTP + trdrd => H2O + dUTP + trdox  (cytosol)

31. dUTP nucleotidohydrolase, EC 3.6.1.19, 3.6.1.23
   H2O + dUTP => PPi + dUMP  (cytosol)

32. 5'-nucleotidase (dUMP), EC 3.1.3.5, 3.1.3.5
   H2O + dUMP => Phosphate + H+ + Deoxyuridine  (cytosol)

33. 5-Methylcytosine aminohydrolase, EC 3.5.4.1
   H2O + H+ + 5-Methylcytosine => NH3 + Thymine  (cytosol)

34. (S)-Dihydroorotate amidohydrolase, EC 3.5.2.3
   H2O + S-Dihydroorotate <=> H+ + N-Carbamoyl-L-aspartate  (cytosol)

35. ATP:dTMP phosphotransferase, EC 2.7.4.12, 2.7.4.9
   ATP + dTMP <=> ADP + dTDP  (cytosol)

36. 5,6-Dihydrouracil amidohydrolase, EC 3.5.2.2
   H2O + Hydrouracil => H+ + 3-Ureidopropanoate  (cytosol)

37. N-Carbamoyl-beta-alanine amidohydrolase, EC 3.5.1.6
   H2O + 2 H+ + 3-Ureidopropanoate => CO2 + NH3 + beta-Alanine  (cytosol)

38. Deoxycytidine aminohydrolase, EC 3.5.4.14, 3.5.4.5
   H2O + H+ + Deoxycytidine => NH3 + Deoxyuridine  (cytosol)

39. 5,6-Dihydrothymine amidohydrolase, EC 3.5.2.2
   H2O + Dihydrothymine => H+ + 3-Ureidoisobutyrate  (cytosol)

40. 3-Ureidoisobutyrate amidohydrolase, EC 3.5.1.6
   H2O + 2 H+ + 3-Ureidoisobutyrate => CO2 + NH3 + 3-Aminoisobutanoate  (cytosol)

41. 2',3'-Cyclic UMP 3'-nucleotidohydrolase, EC 3.1.4.16
   H2O + 2',3'-Cyclic UMP => 3'-UMP  (cytosol)

42. Uridine 3'-monophosphate phosphohydrolase, EC 3.1.3.6
   H2O + 3'-UMP => Phosphate + H+ + Uridine  (cytosol)

43. 2',3'-Cyclic CMP 3'-nucleotidohydrolase, EC 3.1.4.16
   H2O + 2',3'-Cyclic CMP => 3'-CMP  (cytosol)

44. Cytidine 3'-phosphate phosphohydrolase, EC 3.1.3.6
   H2O + 3'-CMP => Phosphate + H+ + Cytidine  (cytosol)

45. TRDR, EC 1.6.4.5, 1.8.1.9
   NADP + trdrd => NADPH + H+ + trdox  (cytosol)

46. 2'-Deoxyuridine 5'-diphosphate:oxidized-thioredoxin, EC 1.17.4.1
   UDP + trdrd => H2O + dUDP + trdox  (cytosol)

47. (S)-dihydroorotate:quinone oxidoreductase, EC 1.3.5.2
   S-Dihydroorotate + Chinone => Orotate + Quinol  (cytosol)

48. Orotidine-5'-phosphate:pyrophosphate phosphoribosyltransferase, EC 2.4.2.10
   PRPP + Orotate => PPi + Orotidylic acid  (cytosol)

Subsystem: Pyrimidine metabolism